Pathway: Metabolic pathways - Christensenella minuta (part 2 of 5)
KEGG pathway cmiu01100
Organism: Christensenella minuta (Prokaryotes > Bacteria > Clostridia > Christensenella)
The steps and any description are KEGG's general ones. This genome's genes are matched to them by orthology.

[Fatty acid biosynthesis, initiation (module M00082, complete in this genome)]
1) Acetyl-CoA <=> Malonyl-CoA. ATP + Acetyl-CoA + HCO3- <=> ADP + Orthophosphate + Malonyl-CoA (R00742, EC 6.4.1.2). Catalysed by acetyl-CoA carboxylase, biotin carboxylase subunit: accC (B1H56_00415); acetyl-CoA carboxylase carboxyl transferase subunit alpha: accA (B1H56_00425); acetyl-CoA carboxylase carboxyl transferase subunit beta: B1H56_00420; acetyl-CoA carboxylase biotin carboxyl carrier protein: B1H56_00405.
2) Malonyl-CoA <=> Malonyl-[acyl-carrier protein]. Malonyl-CoA + Acyl-carrier protein <=> CoA + Malonyl-[acyl-carrier protein] (R01626, EC 2.3.1.39). Catalysed by [acyl-carrier-protein] S-malonyltransferase: B1H56_00390.
3) From the substrate of step 1: Acetyl-CoA <=> Acetyl-[acyl-carrier protein]. Reaction R01624. No gene is listed for this step.
4) Acetyl-[acyl-carrier protein] + Malonyl-[acyl-carrier protein] <=> Acetoacetyl-[acp]. Reaction R04355 (fabF), as in step 1 of module M00083.
Alternative to steps 3-4: Acetyl-CoA + Malonyl-[acyl-carrier protein] <=> Acetoacetyl-[acp]. Acetyl-CoA + Malonyl-[acyl-carrier protein] <=> Acetoacetyl-[acp] + CoA + CO2 (R10707, EC 2.3.1.180). Catalysed by 3-oxoacyl-[acyl-carrier-protein] synthase III: B1H56_00380.

[Pyruvate oxidation, pyruvate => acetyl-CoA (module M00307, complete in this genome)]
1) Pyruvate + Thiamin diphosphate => 2-(alpha-Hydroxyethyl)thiamine diphosphate. Pyruvate + Thiamin diphosphate <=> 2-(alpha-Hydroxyethyl)thiamine diphosphate + CO2 (R00014, EC 2.2.1.6). Catalysed by acetolactate synthase I/II/III large subunit: B1H56_01000, ilvB; acetolactate synthase I/III small subunit: B1H56_08530.
2) 2-(alpha-Hydroxyethyl)thiamine diphosphate + Enzyme N6-(lipoyl)lysine => [Dihydrolipoyllysine-residue acetyltransferase] S-acetyldihydrolipoyllysine + Thiamin diphosphate. Reaction R03270. No gene is listed for this step.
3) [Dihydrolipoyllysine-residue acetyltransferase] S-acetyldihydrolipoyllysine => Acetyl-CoA + Enzyme N6-(dihydrolipoyl)lysine. Acetyl-CoA + Enzyme N6-(dihydrolipoyl)lysine <=> CoA + [Dihydrolipoyllysine-residue acetyltransferase] S-acetyldihydrolipoyllysine (R02569, EC 2.3.1.12). Catalysed by pyruvate dehydrogenase E2 component (dihydrolipoyllysine-residue acetyltransferase): B1H56_07355.
Alternative to steps 1-3: Pyruvate <=> Acetyl-CoA. Pyruvate + CoA + NAD+ <=> Acetyl-CoA + CO2 + NADH + H+ (R00209, EC 1.2.1.104). Catalysed by dihydrolipoyl dehydrogenase: lpdA (B1H56_00500), lpdA (B1H56_07350), lpdA (B1H56_13745); pyruvate dehydrogenase E2 component (dihydrolipoyllysine-residue acetyltransferase): B1H56_07355. Alternatively: 2 Reduced ferredoxin + Acetyl-CoA + CO2 + 2 H+ <=> 2 Oxidized ferredoxin + Pyruvate + CoA (R01196, EC 1.2.7.1, 1.2.7.11). Catalysed by 2-oxoglutarate/2-oxoacid ferredoxin oxidoreductase subunit alpha: B1H56_01335; 2-oxoglutarate/2-oxoacid ferredoxin oxidoreductase subunit beta: B1H56_01340; pyruvate-ferredoxin/flavodoxin oxidoreductase: nifJ (B1H56_09305). Alternatively: Pyruvate + CoA + Oxidized flavodoxin <=> Acetyl-CoA + CO2 + Reduced flavodoxin (R10866, EC 1.2.8.1). Catalysed by pyruvate-ferredoxin/flavodoxin oxidoreductase: nifJ.
4) Enzyme N6-(dihydrolipoyl)lysine <=> Enzyme N6-(lipoyl)lysine. Enzyme N6-(dihydrolipoyl)lysine + NAD+ <=> Enzyme N6-(lipoyl)lysine + NADH + H+ (R07618, EC 1.8.1.4). Catalysed by dihydrolipoyl dehydrogenase: lpdA.

[dTDP-L-Rha biosynthesis, Glc-1P => dTDP-L-Rha (module M00793, complete in this genome)]
1) D-Glucose 1-phosphate <=> dTDP-glucose. dTTP + D-Glucose 1-phosphate <=> Diphosphate + dTDP-glucose (R02328, EC 2.7.7.24). Catalysed by glucose-1-phosphate thymidylyltransferase: rfbA (B1H56_13530).
2) dTDP-glucose <=> dTDP-4-oxo-6-deoxy-D-glucose. dTDP-glucose <=> dTDP-4-oxo-6-deoxy-D-glucose + H2O (R06513, EC 4.2.1.46). Catalysed by dTDP-glucose 4,6-dehydratase: rfbB (B1H56_13540).
3) dTDP-4-oxo-6-deoxy-D-glucose <=> dTDP-4-dehydro-beta-L-rhamnose (R06514, EC 5.1.3.13). Catalysed by dTDP-4-dehydrorhamnose 3,5-epimerase: rfbC (B1H56_13535).
4) dTDP-4-dehydro-beta-L-rhamnose <=> dTDP-L-rhamnose. dTDP-L-rhamnose + NADP+ <=> dTDP-4-dehydro-beta-L-rhamnose + NADPH + H+ (R02777, EC 1.1.1.133). Catalysed by dTDP-4-dehydrorhamnose reductase: rfbD (B1H56_13545).

[Glycogen biosynthesis, glucose-1P => glycogen/starch (module M00854, complete in this genome)]
1) D-Glucose 1-phosphate <=> UDP-glucose. UTP + D-Glucose 1-phosphate <=> Diphosphate + UDP-glucose (R00289, EC 2.7.7.9). Catalysed by UTP--glucose-1-phosphate uridylyltransferase: galU (B1H56_04750).
2) UDP-glucose <=> Amylose. Reaction R00292. No gene is listed for this step.
3) From the substrate of step 1: D-Glucose 1-phosphate <=> ADP-glucose. ATP + D-Glucose 1-phosphate <=> Diphosphate + ADP-glucose (R00948, EC 2.7.7.27). Catalysed by glucose-1-phosphate adenylyltransferase: glgD (B1H56_05225), B1H56_05230.
4) ADP-glucose <=> Amylose. ADP-glucose + Amylose <=> ADP + Amylose (R02421, EC 2.4.1.21). Catalysed by starch synthase: B1H56_05220.
5) Amylose <=> Starch (R02110, EC 2.4.1.18). Catalysed by 1,4-alpha-glucan branching enzyme: B1H56_05235.

[UDP-GalNAcA biosynthesis, UDP-GlcNAc => UDP-GalNAcA (module M01036, complete in this genome)]
1) UDP-N-acetyl-alpha-D-glucosamine <=> UDP-N-acetyl-2-amino-2-deoxy-D-glucuronate. UDP-N-acetyl-alpha-D-glucosamine + 2 NAD+ + H2O <=> UDP-N-acetyl-2-amino-2-deoxy-D-glucuronate + 2 NADH + 2 H+ (R00421, EC 1.1.1.136). Catalysed by UDP-N-acetyl-D-glucosamine/UDP-N-acetyl-D-galactosamine dehydrogenase: B1H56_09885.
2) UDP-N-acetyl-2-amino-2-deoxy-D-glucuronate <=> UDP-N-acetyl-D-galactosaminuronic acid (R08706, EC 5.1.3.45). Catalysed by UDP-N-acetylglucosamine/UDP-N-acetyl-alpha-D-glucosaminouronate 4-epimerase: B1H56_09880.
3) From the substrate of step 1: UDP-N-acetyl-alpha-D-glucosamine <=> UDP-N-acetyl-D-galactosamine (R00418, EC 5.1.3.7). Catalysed by UDP-N-acetylglucosamine/UDP-N-acetyl-alpha-D-glucosaminouronate 4-epimerase: B1H56_09880.
4) UDP-N-acetyl-D-galactosamine <=> UDP-N-acetyl-D-galactosaminuronic acid. UDP-N-acetyl-D-galactosamine + 2 NAD+ + H2O <=> UDP-N-acetyl-D-galactosaminuronic acid + 2 NADH + 2 H+ (R06894, EC 1.1.1.-). Catalysed by UDP-N-acetyl-D-glucosamine/UDP-N-acetyl-D-galactosamine dehydrogenase: B1H56_09885.

[Proline biosynthesis, glutamate => proline (module M00015, complete in this genome)]
1) L-Glutamate <=> L-Glutamyl 5-phosphate. ATP + L-Glutamate <=> ADP + L-Glutamyl 5-phosphate (R00239, EC 2.7.2.11). Catalysed by glutamate 5-kinase: B1H56_12520.
2) L-Glutamyl 5-phosphate <=> L-Glutamate 5-semialdehyde. L-Glutamate 5-semialdehyde + Orthophosphate + NADP+ <=> L-Glutamyl 5-phosphate + NADPH + H+ (R03313, EC 1.2.1.41). Catalysed by glutamate-5-semialdehyde dehydrogenase: B1H56_01525.
3) L-Glutamate 5-semialdehyde <=> (S)-1-Pyrroline-5-carboxylate. L-Glutamate 5-semialdehyde <=> (S)-1-Pyrroline-5-carboxylate + H2O (R03314). Non-enzymatic.
4) (S)-1-Pyrroline-5-carboxylate <=> L-Proline. L-Proline + NADP+ <=> (S)-1-Pyrroline-5-carboxylate + NADPH + H+ (R01251, EC 1.5.1.2). Catalysed by pyrroline-5-carboxylate reductase: proC (B1H56_03715).

[Arginine biosynthesis, ornithine => arginine (module M00844, complete in this genome)]
1) Carbamoyl phosphate + L-Ornithine <=> L-Citrulline. Carbamoyl phosphate + L-Ornithine <=> Orthophosphate + L-Citrulline (R01398, EC 2.1.3.3). Catalysed by ornithine carbamoyltransferase: argF (B1H56_02510).
2) L-Citrulline + L-Aspartate <=> N-(L-Arginino)succinate. ATP + L-Citrulline + L-Aspartate <=> AMP + Diphosphate + N-(L-Arginino)succinate (R01954, EC 6.3.4.5). Catalysed by argininosuccinate synthase: B1H56_01620.
3) N-(L-Arginino)succinate <=> L-Arginine + Fumarate. N-(L-Arginino)succinate <=> Fumarate + L-Arginine (R01086, EC 4.3.2.1). Catalysed by argininosuccinate lyase: argH (B1H56_01550).

[Cysteine biosynthesis, serine => cysteine (module M00021, complete in this genome)]
1) L-Serine <=> O-Acetyl-L-serine. L-Serine + Acetyl-CoA <=> O-Acetyl-L-serine + CoA (R00586, EC 2.3.1.30). Catalysed by serine O-acetyltransferase: B1H56_05480.
2) O-Acetyl-L-serine + Hydrogen sulfide <=> L-Cysteine. O-Acetyl-L-serine + Hydrogen sulfide <=> L-Cysteine + Acetate (R00897, EC 2.5.1.47). Catalysed by cysteine synthase: cysK (B1H56_02330), cysK (B1H56_02410), cysK (B1H56_05460).

[Phosphate acetyltransferase-acetate kinase pathway, acetyl-CoA => acetate (module M00579, complete in this genome)]
1) Acetyl-CoA <=> Acetyl phosphate. Acetyl-CoA + Orthophosphate <=> CoA + Acetyl phosphate (R00230, EC 2.3.1.8). Catalysed by phosphate acetyltransferase: B1H56_03345.
2) Acetyl phosphate <=> Acetate. ATP + Acetate <=> ADP + Acetyl phosphate (R00315, EC 2.7.2.1). Catalysed by acetate kinase: B1H56_03350.

[Citrate cycle (TCA cycle, Krebs cycle) (module M00009, partly present)]
1) Acetyl-CoA + Oxaloacetate <=> Citrate. Reaction R00351 (B1H56_03610, B1H56_14155), as in step 1 of module M00010.
2) Citrate <=> Isocitrate. Reaction R01325 (B1H56_00375), as in step 2 of module M00010. Then: Reaction R01900 (B1H56_00375), as in step 2 of module M00010. Alternatively: Reaction R01324 (B1H56_00375), as in step 2 of module M00010.
3) Isocitrate <=> 2-Oxoglutarate. Reaction R01899 (B1H56_05255), as in step 3 of module M00010. Then: Reaction R00268 (B1H56_05255), as in step 3 of module M00010. Alternatively: Reaction R00267 (B1H56_05255), as in step 3 of module M00010.
4) 2-Oxoglutarate + Enzyme N6-(lipoyl)lysine => [Dihydrolipoyllysine-residue succinyltransferase] S-succinyldihydrolipoyllysine. Reaction R00621 then R03316 or R01700. No gene is listed for this step.
5) [Dihydrolipoyllysine-residue succinyltransferase] S-succinyldihydrolipoyllysine => Succinyl-CoA + Enzyme N6-(dihydrolipoyl)lysine. Reaction R02570. No gene is listed for this step.
6) Enzyme N6-(dihydrolipoyl)lysine <=> Enzyme N6-(lipoyl)lysine. Reaction R07618 (lpdA), as in step 4 of module M00307.
Alternative to steps 4-5: 2-Oxoglutarate <=> Succinyl-CoA. 2 Reduced ferredoxin + Succinyl-CoA + CO2 + 2 H+ <=> 2 Oxidized ferredoxin + 2-Oxoglutarate + CoA (R01197, EC 1.2.7.11, 1.2.7.3). Catalysed by 2-oxoglutarate/2-oxoacid ferredoxin oxidoreductase subunit alpha: B1H56_01335; 2-oxoglutarate/2-oxoacid ferredoxin oxidoreductase subunit beta: B1H56_01340; 2-oxoglutarate ferredoxin oxidoreductase subunit delta: B1H56_01330; 2-oxoglutarate ferredoxin oxidoreductase subunit gamma: B1H56_01345.
7) Succinyl-CoA <=> Succinate. Succinyl-CoA + Acetate <=> Acetyl-CoA + Succinate (R10343, EC 2.8.3.18). Catalysed by succinyl-CoA:acetate CoA-transferase: B1H56_01430.
8) Succinate <=> Fumarate. Reaction R02164. No gene is listed for this step.
9) Fumarate <=> (S)-Malate. (S)-Malate <=> Fumarate + H2O (R01082, EC 4.2.1.2). Catalysed by fumarate hydratase, class II: fumC (B1H56_01470).
10) (S)-Malate <=> Oxaloacetate. Reaction R00342 or R00361. No gene is listed for this step.

[De novo purine biosynthesis, PRPP + glutamine => IMP (module M00048, partly present)]
1) 5-Phospho-alpha-D-ribose 1-diphosphate + L-Glutamine <=> 5-Phosphoribosylamine. 5-Phosphoribosylamine + Diphosphate + L-Glutamate <=> L-Glutamine + 5-Phospho-alpha-D-ribose 1-diphosphate + H2O (R01072, EC 2.4.2.14). Catalysed by amidophosphoribosyltransferase: B1H56_04640, B1H56_08695.
2) 5-Phosphoribosylamine <=> 5'-Phosphoribosylglycinamide. ATP + 5-Phosphoribosylamine + Glycine <=> ADP + Orthophosphate + 5'-Phosphoribosylglycinamide (R04144, EC 6.3.4.13). Catalysed by phosphoribosylamine---glycine ligase: B1H56_04620.
3) 5'-Phosphoribosylglycinamide <=> 5'-Phosphoribosyl-N-formylglycinamide. 10-Formyltetrahydrofolate + 5'-Phosphoribosylglycinamide <=> Tetrahydrofolate + 5'-Phosphoribosyl-N-formylglycinamide (R04325, EC 2.1.2.2). Catalysed by phosphoribosylglycinamide formyltransferase 1: B1H56_04630.
4) 5'-Phosphoribosyl-N-formylglycinamide <=> 2-(Formamido)-N1-(5'-phosphoribosyl)acetamidine. ATP + 5'-Phosphoribosyl-N-formylglycinamide + L-Glutamine + H2O <=> ADP + Orthophosphate + 2-(Formamido)-N1-(5'-phosphoribosyl)acetamidine + L-Glutamate (R04463, EC 6.3.5.3). Catalysed by phosphoribosylformylglycinamidine synthase: B1H56_11520.
5) 2-(Formamido)-N1-(5'-phosphoribosyl)acetamidine <=> Aminoimidazole ribotide. ATP + 2-(Formamido)-N1-(5'-phosphoribosyl)acetamidine <=> ADP + Orthophosphate + Aminoimidazole ribotide (R04208, EC 6.3.3.1). Catalysed by phosphoribosylformylglycinamidine cyclo-ligase: B1H56_04635.
6) Aminoimidazole ribotide <=> 5-Carboxyamino-1-(5-phospho-D-ribosyl)imidazole. Reaction R07404. No gene is listed for this step.
7) 5-Carboxyamino-1-(5-phospho-D-ribosyl)imidazole <=> 1-(5-Phospho-D-ribosyl)-5-amino-4-imidazolecarboxylate (R07405, EC 5.4.99.18). Catalysed by 5-(carboxyamino)imidazole ribonucleotide mutase: purE (B1H56_04650).
8) 1-(5-Phospho-D-ribosyl)-5-amino-4-imidazolecarboxylate <=> 1-(5'-Phosphoribosyl)-5-amino-4-(N-succinocarboxamide)-imidazole. ATP + 1-(5-Phospho-D-ribosyl)-5-amino-4-imidazolecarboxylate + L-Aspartate <=> ADP + Orthophosphate + 1-(5'-Phosphoribosyl)-5-amino-4-(N-succinocarboxamide)-imidazole (R04591, EC 6.3.2.6). Catalysed by phosphoribosylaminoimidazole-succinocarboxamide synthase: B1H56_04645.
9) 1-(5'-Phosphoribosyl)-5-amino-4-(N-succinocarboxamide)-imidazole <=> 1-(5'-Phosphoribosyl)-5-amino-4-imidazolecarboxamide. 1-(5'-Phosphoribosyl)-5-amino-4-(N-succinocarboxamide)-imidazole <=> Fumarate + 1-(5'-Phosphoribosyl)-5-amino-4-imidazolecarboxamide (R04559, EC 4.3.2.2). Catalysed by adenylosuccinate lyase: B1H56_03575.
10) 1-(5'-Phosphoribosyl)-5-amino-4-imidazolecarboxamide <=> 1-(5'-Phosphoribosyl)-5-formamido-4-imidazolecarboxamide. 10-Formyltetrahydrofolate + 1-(5'-Phosphoribosyl)-5-amino-4-imidazolecarboxamide <=> Tetrahydrofolate + 1-(5'-Phosphoribosyl)-5-formamido-4-imidazolecarboxamide (R04560, EC 2.1.2.3). Catalysed by phosphoribosylaminoimidazolecarboxamide formyltransferase / IMP cyclohydrolase: purH (B1H56_04625).
11) 1-(5'-Phosphoribosyl)-5-formamido-4-imidazolecarboxamide <=> IMP. IMP + H2O <=> 1-(5'-Phosphoribosyl)-5-formamido-4-imidazolecarboxamide (R01127, EC 3.5.4.10). Catalysed by phosphoribosylaminoimidazolecarboxamide formyltransferase / IMP cyclohydrolase: purH.

[Lysine biosynthesis, succinyl-DAP pathway, aspartate => lysine (module M00016, partly present)]
1) L-Aspartate <=> 4-Phospho-L-aspartate. ATP + L-Aspartate <=> ADP + 4-Phospho-L-aspartate (R00480, EC 2.7.2.4). Catalysed by aspartate kinase: B1H56_11510.
2) 4-Phospho-L-aspartate <=> L-Aspartate 4-semialdehyde. L-Aspartate 4-semialdehyde + Orthophosphate + NADP+ <=> 4-Phospho-L-aspartate + NADPH + H+ (R02291, EC 1.2.1.11). Catalysed by aspartate-semialdehyde dehydrogenase: B1H56_04600.
3) L-Aspartate 4-semialdehyde <=> (2S,4S)-4-Hydroxy-2,3,4,5-tetrahydrodipicolinate. L-Aspartate 4-semialdehyde + Pyruvate <=> (2S,4S)-4-Hydroxy-2,3,4,5-tetrahydrodipicolinate + H2O (R10147, EC 4.3.3.7). Catalysed by 4-hydroxy-tetrahydrodipicolinate synthase: B1H56_04605.
4) (2S,4S)-4-Hydroxy-2,3,4,5-tetrahydrodipicolinate <=> 2,3,4,5-Tetrahydrodipicolinate. Reaction R04198 or R04199. No gene is listed for this step.
5) 2,3,4,5-Tetrahydrodipicolinate <=> N-Succinyl-2-L-amino-6-oxoheptanedioate. Reaction R04365. No gene is listed for this step.
6) N-Succinyl-2-L-amino-6-oxoheptanedioate <=> N-Succinyl-LL-2,6-diaminoheptanedioate. N-Succinyl-LL-2,6-diaminoheptanedioate + 2-Oxoglutarate <=> N-Succinyl-2-L-amino-6-oxoheptanedioate + L-Glutamate (R04475, EC 2.6.1.17). Catalysed by acetylornithine/N-succinyldiaminopimelate aminotransferase: B1H56_06675.
7) N-Succinyl-LL-2,6-diaminoheptanedioate <=> LL-2,6-Diaminoheptanedioate. N-Succinyl-LL-2,6-diaminoheptanedioate + H2O <=> Succinate + LL-2,6-Diaminoheptanedioate (R02734, EC 3.5.1.18). Catalysed by succinyl-diaminopimelate desuccinylase: B1H56_05580.
8) LL-2,6-Diaminoheptanedioate <=> meso-2,6-Diaminoheptanedioate (R02735, EC 5.1.1.7). Catalysed by diaminopimelate epimerase: B1H56_11325.
9) meso-2,6-Diaminoheptanedioate <=> L-Lysine. meso-2,6-Diaminoheptanedioate <=> L-Lysine + CO2 (R00451, EC 4.1.1.20). Catalysed by diaminopimelate decarboxylase: B1H56_12630.

[Methionine biosynthesis, aspartate => homoserine => methionine (module M00017, partly present)]
1) L-Aspartate <=> 4-Phospho-L-aspartate. Reaction R00480 (B1H56_11510), as in step 1 of module M00016.
2) 4-Phospho-L-aspartate <=> L-Aspartate 4-semialdehyde. Reaction R02291 (B1H56_04600), as in step 2 of module M00016.
3) L-Aspartate 4-semialdehyde <=> L-Homoserine. L-Homoserine + NAD+ <=> L-Aspartate 4-semialdehyde + NADH + H+ (R01773, EC 1.1.1.3). Catalysed by homoserine dehydrogenase: B1H56_07740. Alternatively: L-Homoserine + NADP+ <=> L-Aspartate 4-semialdehyde + NADPH + H+ (R01775, EC 1.1.1.3). Catalysed by homoserine dehydrogenase: B1H56_07740.
4) L-Homoserine <=> O-Succinyl-L-homoserine. Succinyl-CoA + L-Homoserine <=> CoA + O-Succinyl-L-homoserine (R01777, EC 2.3.1.46). Catalysed by homoserine O-succinyltransferase/O-acetyltransferase: B1H56_05465.
5) O-Succinyl-L-homoserine <=> L-Cystathionine. Reaction R03260. No gene is listed for this step.
6) From the product of step 3: L-Homoserine <=> O-Phospho-L-homoserine. Reaction R01771. No gene is listed for this step.
7) O-Phospho-L-homoserine <=> L-Cystathionine. Reaction R13363. No gene is listed for this step.
8) L-Cystathionine <=> L-Homocysteine. L-Cystathionine + H2O <=> L-Homocysteine + Ammonia + Pyruvate (R01286, EC 4.4.1.13). Catalysed by cysteine-S-conjugate beta-lyase: B1H56_13670.
9) L-Homocysteine <=> L-Methionine. 5-Methyltetrahydrofolate + L-Homocysteine <=> Tetrahydrofolate + L-Methionine (R00946, EC 2.1.1.13). Catalysed by 5-methyltetrahydrofolate--homocysteine methyltransferase: B1H56_12615; methionine synthase / methylenetetrahydrofolate reductase (NADH): B1H56_12610.

[Cobalamin biosynthesis, cobyrinate a,c-diamide => cobalamin (module M00122, partly present)]
1) Cob(II)yrinate a,c diamide <=> Adenosyl cobyrinate a,c diamide. 2 ATP + 2 Cob(II)yrinate a,c diamide + [Reduced NADPH---hemoprotein reductase] <=> 2 Triphosphate + 2 Adenosyl cobyrinate a,c diamide + [Oxidized NADPH---hemoprotein reductase] (R12184, EC 2.5.1.17). Catalysed by cob(I)alamin adenosyltransferase: B1H56_04340.
2) Adenosyl cobyrinate a,c diamide <=> Adenosyl cobyrinate hexaamide. Reaction R05225. No gene is listed for this step.
3) Adenosyl cobyrinate hexaamide <=> Adenosyl cobinamide. Reaction R07302. No gene is listed for this step.
4) Adenosyl cobinamide <=> Adenosyl cobinamide phosphate. Adenosyl cobinamide + ATP <=> Adenosyl cobinamide phosphate + ADP (R05221, EC 2.7.1.156). Catalysed by adenosylcobinamide kinase / adenosylcobinamide-phosphate guanylyltransferase: B1H56_03280. Alternatively: Adenosyl cobinamide + GTP <=> Adenosyl cobinamide phosphate + GDP (R06558, EC 2.7.1.156). Catalysed by adenosylcobinamide kinase / adenosylcobinamide-phosphate guanylyltransferase: B1H56_03280.
5) Adenosyl cobinamide phosphate <=> Adenosine-GDP-cobinamide. Adenosyl cobinamide phosphate + GTP <=> Adenosine-GDP-cobinamide + Diphosphate (R05222, EC 2.7.7.62). Catalysed by adenosylcobinamide kinase / adenosylcobinamide-phosphate guanylyltransferase: B1H56_03280.
6) New starting compound: Dimethylbenzimidazole <=> N1-(5-Phospho-alpha-D-ribosyl)-5,6-dimethylbenzimidazole. Nicotinate D-ribonucleotide + Dimethylbenzimidazole <=> Nicotinate + N1-(5-Phospho-alpha-D-ribosyl)-5,6-dimethylbenzimidazole + H+ (R04148, EC 2.4.2.21). Catalysed by nicotinate-nucleotide--dimethylbenzimidazole phosphoribosyltransferase: cobT (B1H56_07805).
7) N1-(5-Phospho-alpha-D-ribosyl)-5,6-dimethylbenzimidazole <=> alpha-Ribazole. N1-(5-Phospho-alpha-D-ribosyl)-5,6-dimethylbenzimidazole + H2O <=> alpha-Ribazole + Orthophosphate (R04594, EC 3.1.3.73). Catalysed by alpha-ribazole phosphatase: B1H56_03285.
8) Adenosine-GDP-cobinamide + alpha-Ribazole <=> Cobamide coenzyme. Cobamide coenzyme + GMP <=> Adenosine-GDP-cobinamide + alpha-Ribazole (R05223, EC 2.7.8.26). Catalysed by adenosylcobinamide-GDP ribazoletransferase: B1H56_10725.

[Shikimate pathway, phosphoenolpyruvate + erythrose-4P => chorismate (module M00022, partly present)]
1) Phosphoenolpyruvate + D-Erythrose 4-phosphate <=> 2-Dehydro-3-deoxy-D-arabino-heptonate 7-phosphate. Phosphoenolpyruvate + D-Erythrose 4-phosphate + H2O <=> 2-Dehydro-3-deoxy-D-arabino-heptonate 7-phosphate + Orthophosphate (R01826, EC 2.5.1.54). Catalysed by 3-deoxy-7-phosphoheptulonate synthase: aroF (B1H56_04490), aroF (B1H56_04495).
2) 2-Dehydro-3-deoxy-D-arabino-heptonate 7-phosphate <=> 3-Dehydroquinate. 2-Dehydro-3-deoxy-D-arabino-heptonate 7-phosphate <=> 3-Dehydroquinate + Orthophosphate (R03083, EC 4.2.3.4). Catalysed by 3-dehydroquinate synthase: aroB (B1H56_04485).
3) 3-Dehydroquinate <=> 3-Dehydroshikimate. 3-Dehydroquinate <=> 3-Dehydroshikimate + H2O (R03084, EC 4.2.1.10). Catalysed by 3-dehydroquinate dehydratase II: aroQ (B1H56_04455).
4) 3-Dehydroshikimate <=> Shikimate. Reaction R02413. No gene is listed for this step.
5) Shikimate <=> Shikimate 3-phosphate. ATP + Shikimate <=> ADP + Shikimate 3-phosphate (R02412, EC 2.7.1.71). Catalysed by shikimate kinase: B1H56_04465.
6) Shikimate 3-phosphate <=> 5-O-(1-Carboxyvinyl)-3-phosphoshikimate. Phosphoenolpyruvate + Shikimate 3-phosphate <=> Orthophosphate + 5-O-(1-Carboxyvinyl)-3-phosphoshikimate (R03460, EC 2.5.1.19). Catalysed by 3-phosphoshikimate 1-carboxyvinyltransferase: aroA (B1H56_04480).
7) 5-O-(1-Carboxyvinyl)-3-phosphoshikimate <=> Chorismate. 5-O-(1-Carboxyvinyl)-3-phosphoshikimate <=> Chorismate + Orthophosphate (R01714, EC 4.2.3.5). Catalysed by chorismate synthase: B1H56_04475.

[C5 isoprenoid biosynthesis, non-mevalonate pathway (module M00096, partly present)]
1) D-Glyceraldehyde 3-phosphate + Pyruvate <=> 1-Deoxy-D-xylulose 5-phosphate. Reaction R05636. No gene is listed for this step.
2) 1-Deoxy-D-xylulose 5-phosphate <=> 2-C-Methyl-D-erythritol 4-phosphate. 2-C-Methyl-D-erythritol 4-phosphate + NADP+ <=> 1-Deoxy-D-xylulose 5-phosphate + NADPH + H+ (R05688, EC 1.1.1.267). Catalysed by 1-deoxy-D-xylulose-5-phosphate reductoisomerase: B1H56_04090.
3) 2-C-Methyl-D-erythritol 4-phosphate <=> 4-(Cytidine 5'-diphospho)-2-C-methyl-D-erythritol. 2-C-Methyl-D-erythritol 4-phosphate + CTP <=> 4-(Cytidine 5'-diphospho)-2-C-methyl-D-erythritol + Diphosphate (R05633, EC 2.7.7.60). Catalysed by 2-C-methyl-D-erythritol 4-phosphate cytidylyltransferase / 2-C-methyl-D-erythritol 2,4-cyclodiphosphate synthase: B1H56_06795.
4) 4-(Cytidine 5'-diphospho)-2-C-methyl-D-erythritol <=> 2-Phospho-4-(cytidine 5'-diphospho)-2-C-methyl-D-erythritol. 4-(Cytidine 5'-diphospho)-2-C-methyl-D-erythritol + ATP <=> 2-Phospho-4-(cytidine 5'-diphospho)-2-C-methyl-D-erythritol + ADP (R05634, EC 2.7.1.148). Catalysed by 4-diphosphocytidyl-2-C-methyl-D-erythritol kinase: ispE (B1H56_08270).
5) 2-Phospho-4-(cytidine 5'-diphospho)-2-C-methyl-D-erythritol <=> 2-C-Methyl-D-erythritol 2,4-cyclodiphosphate. 2-Phospho-4-(cytidine 5'-diphospho)-2-C-methyl-D-erythritol <=> 2-C-Methyl-D-erythritol 2,4-cyclodiphosphate + CMP (R05637, EC 4.6.1.12). Catalysed by 2-C-methyl-D-erythritol 4-phosphate cytidylyltransferase / 2-C-methyl-D-erythritol 2,4-cyclodiphosphate synthase: B1H56_06795.
6) 2-C-Methyl-D-erythritol 2,4-cyclodiphosphate <=> 1-Hydroxy-2-methyl-2-butenyl 4-diphosphate. 2-C-Methyl-D-erythritol 2,4-cyclodiphosphate + 2 Reduced ferredoxin <=> 1-Hydroxy-2-methyl-2-butenyl 4-diphosphate + H2O + 2 Oxidized ferredoxin (R08689, EC 1.17.7.1). Catalysed by (E)-4-hydroxy-3-methylbut-2-enyl-diphosphate synthase: B1H56_04080. Alternatively: 1-Hydroxy-2-methyl-2-butenyl 4-diphosphate + H2O + Oxidized flavodoxin <=> 2-C-Methyl-D-erythritol 2,4-cyclodiphosphate + Reduced flavodoxin (R10859, EC 1.17.7.3). Catalysed by (E)-4-hydroxy-3-methylbut-2-enyl-diphosphate synthase: B1H56_04080.
7) 1-Hydroxy-2-methyl-2-butenyl 4-diphosphate <=> Isopentenyl diphosphate. Reaction R05884. No gene is listed for this step.
8) Isopentenyl diphosphate <=> Dimethylallyl diphosphate. Reaction R01123. No gene is listed for this step.

[Pimeloyl-ACP biosynthesis, BioC-BioH pathway, malonyl-ACP => pimeloyl-ACP (module M00572, partly present)]
1) Malonyl-[acyl-carrier protein] <=> Malonyl-[acp] methyl ester. Reaction R09543. No gene is listed for this step.
2) Malonyl-[acp] methyl ester <=> 3-Ketoglutaryl-[acp] methyl ester. Malonyl-[acp] methyl ester + Malonyl-[acyl-carrier protein] <=> 3-Ketoglutaryl-[acp] methyl ester + CO2 + Acyl-carrier protein (R10115, EC 2.3.1.179). Catalysed by 3-oxoacyl-[acyl-carrier-protein] synthase II: fabF.
3) 3-Ketoglutaryl-[acp] methyl ester <=> 3-Hydroxyglutaryl-[acp] methyl ester. 3-Ketoglutaryl-[acp] methyl ester + NADPH + H+ <=> 3-Hydroxyglutaryl-[acp] methyl ester + NADP+ (R10116, EC 1.1.1.100). Catalysed by 3-oxoacyl-[acyl-carrier protein] reductase: fabG, B1H56_00465, B1H56_01830, B1H56_07720, B1H56_10015.
4) 3-Hydroxyglutaryl-[acp] methyl ester <=> Enoylglutaryl-[acp] methyl ester. 3-Hydroxyglutaryl-[acp] methyl ester <=> Enoylglutaryl-[acp] methyl ester + H2O (R10117, EC 4.2.1.59). Catalysed by 3-hydroxyacyl-[acyl-carrier-protein] dehydratase: B1H56_00410.
5) Enoylglutaryl-[acp] methyl ester <=> Glutaryl-[acp] methyl ester. Reaction R10118. No gene is listed for this step.
6) Glutaryl-[acp] methyl ester <=> 3-Ketopimeloyl-[acp] methyl ester. Glutaryl-[acp] methyl ester + Malonyl-[acyl-carrier protein] <=> 3-Ketopimeloyl-[acp] methyl ester + CO2 + Acyl-carrier protein (R10119, EC 2.3.1.179). Catalysed by 3-oxoacyl-[acyl-carrier-protein] synthase II: fabF.
7) 3-Ketopimeloyl-[acp] methyl ester <=> 3-Hydroxypimeloyl-[acp] methyl ester. 3-Ketopimeloyl-[acp] methyl ester + NADPH + H+ <=> 3-Hydroxypimeloyl-[acp] methyl ester + NADP+ (R10120, EC 1.1.1.100). Catalysed by 3-oxoacyl-[acyl-carrier protein] reductase: fabG, B1H56_00465, B1H56_01830, B1H56_07720, B1H56_10015.
8) 3-Hydroxypimeloyl-[acp] methyl ester <=> Enoylpimeloyl-[acp] methyl ester. 3-Hydroxypimeloyl-[acp] methyl ester <=> Enoylpimeloyl-[acp] methyl ester + H2O (R10121, EC 4.2.1.59). Catalysed by 3-hydroxyacyl-[acyl-carrier-protein] dehydratase: B1H56_00410.
9) Enoylpimeloyl-[acp] methyl ester <=> Pimeloyl-[acyl-carrier protein] methyl ester. Reaction R10122. No gene is listed for this step.
10) Pimeloyl-[acyl-carrier protein] methyl ester <=> Pimeloyl-[acyl-carrier protein]. Reaction R09725. No gene is listed for this step.

[Arginine biosynthesis, glutamate => acetylcitrulline => arginine (module M00845, partly present)]
1) L-Glutamate <=> N-Acetyl-L-glutamate. Reaction R00259. No gene is listed for this step.
2) N-Acetyl-L-glutamate <=> N-Acetyl-L-glutamate 5-phosphate. ATP + N-Acetyl-L-glutamate <=> ADP + N-Acetyl-L-glutamate 5-phosphate (R02649, EC 2.7.2.8). Catalysed by acetylglutamate kinase: argB (B1H56_06670).
3) N-Acetyl-L-glutamate 5-phosphate <=> N-Acetyl-L-glutamate 5-semialdehyde. N-Acetyl-L-glutamate 5-semialdehyde + Orthophosphate + NADP+ <=> N-Acetyl-L-glutamate 5-phosphate + NADPH + H+ (R03443, EC 1.2.1.38). Catalysed by N-acetyl-gamma-glutamyl-phosphate reductase: B1H56_06665.
4) N-Acetyl-L-glutamate 5-semialdehyde <=> N-Acetylornithine. N-Acetylornithine + 2-Oxoglutarate <=> N-Acetyl-L-glutamate 5-semialdehyde + L-Glutamate (R02283, EC 2.6.1.11). Catalysed by acetylornithine/N-succinyldiaminopimelate aminotransferase: B1H56_06675.
5) N-Acetylornithine + Carbamoyl phosphate <=> N-Acetyl-L-citrulline. Reaction R07245. No gene is listed for this step.
6) N-Acetyl-L-citrulline <=> L-Citrulline. N-Acetyl-L-citrulline + H2O <=> Acetate + L-Citrulline (R09107, EC 3.5.1.16). Catalysed by acetylornithine deacetylase: B1H56_07795.
7) L-Citrulline + L-Aspartate <=> N-(L-Arginino)succinate. Reaction R01954 (B1H56_01620), as in step 2 of module M00844.
8) N-(L-Arginino)succinate <=> L-Arginine + Fumarate. Reaction R01086 (argH), as in step 3 of module M00844.

[Guanine ribonucleotide biosynthesis, IMP => GDP,GTP (module M00050, partly present)]
1) IMP <=> Xanthosine 5'-phosphate. IMP + NAD+ + H2O <=> Xanthosine 5'-phosphate + NADH + H+ (R01130, EC 1.1.1.205). Catalysed by IMP dehydrogenase: B1H56_04700.
2) Xanthosine 5'-phosphate <=> GMP. ATP + Xanthosine 5'-phosphate + Ammonia <=> AMP + Diphosphate + GMP (R01230, EC 6.3.5.2). Catalysed by GMP synthase (glutamine-hydrolysing): B1H56_04690. Alternatively: ATP + Xanthosine 5'-phosphate + L-Glutamine + H2O <=> AMP + Diphosphate + GMP + L-Glutamate (R01231, EC 6.3.5.2). Catalysed by GMP synthase (glutamine-hydrolysing): B1H56_04690.
3) GMP <=> GDP. ATP + GMP <=> ADP + GDP (R00332, EC 2.7.4.8). Catalysed by guanylate kinase: B1H56_04250.
4) GDP <=> GTP. Reaction R00330. No gene is listed for this step.

[Semi-phosphorylative Entner-Doudoroff pathway, gluconate => glycerate-3P (module M00308, partly present)]
1) D-Gluconic acid <=> 2-Dehydro-3-deoxy-D-gluconate. Reaction R01538. No gene is listed for this step.
2) 2-Dehydro-3-deoxy-D-gluconate <=> 2-Dehydro-3-deoxy-6-phospho-D-gluconate. ATP + 2-Dehydro-3-deoxy-D-gluconate <=> ADP + 2-Dehydro-3-deoxy-6-phospho-D-gluconate (R01541, EC 2.7.1.45). Catalysed by 2-dehydro-3-deoxygluconokinase: B1H56_02385.
3) 2-Dehydro-3-deoxy-6-phospho-D-gluconate <=> D-Glyceraldehyde 3-phosphate + Pyruvate (R05605, EC 4.1.2.14). Catalysed by 2-dehydro-3-deoxyphosphogluconate aldolase / (4S)-4-hydroxy-2-oxoglutarate aldolase: B1H56_03065.
4) D-Glyceraldehyde 3-phosphate <=> 3-Phospho-D-glyceroyl phosphate. Reaction R01061 (gap), as in step 6 of module M00001.
5) 3-Phospho-D-glyceroyl phosphate <=> 3-Phospho-D-glycerate. Reaction R01512 (pgk), as in step 7 of module M00001.

[Pyrimidine deoxyribonucleotide biosynthesis, UDP => dTTP (module M00938, partly present)]
1) UDP <=> dUDP. dUDP + Thioredoxin disulfide + H2O <=> Thioredoxin + UDP (R02018, EC 1.17.4.1). Catalysed by ribonucleoside-diphosphate reductase alpha chain: B1H56_03205.
2) dUDP <=> dUTP. Reaction R02331. No gene is listed for this step.
3) dUTP <=> dUMP. dUTP + H2O <=> dUMP + Diphosphate (R02100, EC 3.6.1.23). Catalysed by dUTP diphosphatase: B1H56_10620.
4) dUMP <=> dTMP. 5,10-Methylenetetrahydrofolate + dUMP + NADPH + H+ <=> Tetrahydrofolate + dTMP + NADP+ (R06613, EC 2.1.1.148). Catalysed by thymidylate synthase (FAD): B1H56_06085.
